One subsystem of AGORA2 Escherichia coli KTE135, a genome-scale metabolic model of Escherichia coli KTE135, version 2.01: 17 reactions and 30 genes.

- N-acetylneuraminate → N-acetyl-D-mannosamine + Pyruvate in the cytosol. N-Acetylneuraminate lyase (EC 4.1.3.3), encoded by (A1YM_RS18685 or WP_000224726.1) or (WP_000224726.1 or A1YM_RS18685).
- N-acetyl-D-mannosamine + ATP → N-acetyl-D-mannosamine 6-phosphate(2-) + ADP + H+ in the cytosol. N-Acetyl-D-Mannosamine Kinase (EC 2.7.1.60), encoded by WP_000209017.1 or A1YM_RS18700.
- N-acetyl-D-mannosamine 6-phosphate(2-) ⇌ N-acetyl-D-glucosamine 6-phosphate(2-) in the cytosol. N-acetylmannosamine 6-phosphate epimerase (EC 5.1.3.9), encoded by A1YM_RS18695.
- N-acetyl-D-glucosamine 6-phosphate(2-) ⇌ N-Acetyl-D-glucosamine 1-phosphate in the cytosol. Phosphoacetylglucosamine Mutase (EC 5.4.2.3), encoded by WP_000090635.1 or WP_000816471.1 or A1YM_RS13130.
- N-Acetyl-D-glucosamine 1-phosphate + H+ + UTP → Diphosphate + UDP-N-acetyl-alpha-D-glucosamine(2-) in the cytosol. UDP-N-Acetylglucosamine Diphosphorylase (EC 2.7.7.23), encoded by 1182718.3.1167_5_4.peg.
- UDP-N-acetyl-alpha-D-glucosamine(2-) ⇌ UDP-N-acetyl-D-mannosamine in the cytosol. UDP-N-acetylglucosamine 2-epimerase (EC 5.1.3.14), encoded by A1YM_RS15970 or WP_000866672.1.
- H2O + 2 NAD+ + UDP-N-acetyl-D-mannosamine → 3 H+ + 2 NADH + UDP-N-acetyl-D-mannosaminouronate in the cytosol. UDP-N-acetyl-D-mannosamine oxidoreductase (EC 1.1.1.336), encoded by A1YM_RS15965 or WP_000006625.1.
- H2O + UDP-N-acetyl-alpha-D-glucosamine(2-) ⇌ N-acetyl-D-mannosamine + H+ + UDP in the cytosol. UDP-N-acetyl-D-glucosamine 2-epimerase (Hydrolysis) (EC 3.2.1.183, 5.1.3.14, 5.1.3.7), encoded by WP_000866672.1 or A1YM_RS15970.
- UDP-N-acetyl-alpha-D-glucosamine(2-) ⇌ UDP-N-acetyl-D-galactosamine(2-) in the cytosol. UDP-N-Acetylglucosamine 4-Epimerase (EC 5.1.3.7), encoded by A1YM_RS09405 or (A1YM_RS03035 or A1YM_RS09405 or WP_001265438.1).
- (R)-3-Hydroxytetradecanoyl-[acyl-carrier protein] + UDP-N-acetyl-alpha-D-glucosamine(2-) ⇌ acyl carrier protein + UDP-3-O-(3-hydroxytetradecanoyl)-N-acetylglucosamine in the cytosol. UDP-N-acetylglucosamine acyltransferase (EC 2.3.1.129), encoded by WP_000565966.1 or A1YM_RS12185.
- Phosphoenolpyruvate + UDP-N-acetyl-alpha-D-glucosamine(2-) ⇌ phosphate + UDP-N-acetyl-3-O-(1-carboxyvinyl)-D-glucosamine in the cytosol. UDP-N-acetylglucosamine 1-carboxyvinyltransferase (EC 2.5.1.7), encoded by A1YM_RS18835 or WP_000357259.1.
- N-acetyl-D-glucosamine 6-phosphate(2-) + H2O → Acetate + D-Glucosamine 6-phosphate in the cytosol. N-Acetylglucosamine-6-Phosphate Deacetylase (EC 3.5.1.25), encoded by WP_001326138.1 or A1YM_RS09765 or WP_000271153.1.
- D-Glucosamine 6-phosphate + H2O → D-Fructose 6-phosphate + Ammonium in the cytosol. Glucosamine-6-Phosphate Deaminase (EC 3.5.99.6), encoded by A1YM_RS09760 or WP_000766901.1 or WP_001237072.1.
- D-Fructose 6-phosphate + L-glutamine → D-Glucosamine 6-phosphate + L-glutamate in the cytosol. Glutamine-Fructose-6-Phosphate Transaminase (EC 2.6.1.16), encoded by 1182718.3.1166.peg.
- N,N-diacetylchitobiose + H2O ⇌ 2 N-acetyl-D-glucosamine in the cytosol. Hexosaminidase (EC 3.2.1.52), encoded by WP_000529331.1.
- UDP-glucosamine ⇌ UDP-galactosamine in the cytosol. UDPglucosamine 4-epimerase, encoded by WP_001265438.1 or A1YM_RS09405 or A1YM_RS03035.
- ATP + D-Glucosamine → ADP + D-Glucosamine 6-phosphate + H+ in the cytosol. Hexokinase (D-Glucosamine:ATP) (EC 2.7.1.1, 2.7.1.8), encoded by WP_001208141.1 or A1YM_RS02250.

Subsystem: Aminosugar metabolism